One subsystem of KBase model GCF_000024185.1, a genome-scale metabolic model of Methanobrevibacter ruminantium M1: 5 reactions and 4 genes.
The model file names no subsystems; reactions are grouped by the subsystem or pathway that their identifiers have in BiGG, VMH, KEGG or MetaCyc, so a group may be only a fragment of its pathway.

reaction | equation | compartment | EC | gene rule | PMID
D-ribose-5-phosphate aldose-ketose-isomerase | ribose-5-phosphate <-> D-Ribulose5-phosphate | cytosol | 5.3.1.6 | rpiA | -
D-arabino-hex-3-ulose-6-phosphate formaldehyde-lyase (D-ribulose-5-phosphate-forming) | Formaldehyde + D-Ribulose5-phosphate <-> D-arabino-6-Phospho-hex-3-ulose | cytosol | 4.1.2.43 | MRU_RS10720 | -
2-deoxy-D-ribose-5-phosphate acetaldehyde-lyase (D-glyceraldehyde-3-phosphate-forming) | deoxyribose-5-phosphate <-> Acetaldehyde + Glyceraldehyde3-phosphate | cytosol | 4.1.2.4 | deoC | -
ATP:D-ribose-5-phosphate diphosphotransferase | ATP + ribose-5-phosphate <-> AMP + H+ + PRPP | cytosol | 2.7.6.1 | MRU_RS08170 | -
sedoheptulose-7-phosphate:D-glyceraldehyde-3-phosphate glyceronetransferase | D-fructose-6-phosphate + D-Erythrose4-phosphate -> Glyceraldehyde3-phosphate + Sedoheptulose7-phosphate | cytosol | 2.2.1.2 | - | -

Subsystem: Pentose phosphate pathway